Pathway: Metabolic pathways - Paenibacillus beijingensis (part 6 of 8)
KEGG pathway pbj01100
Organism: Paenibacillus beijingensis (Prokaryotes > Bacteria > Bacilli > Paenibacillus)
Projected from a reference pathway through KEGG orthologs, so not all of it need apply to this organism.

Further reactions:
- L-erythro-4-Hydroxyglutamate <=> L-1-Pyrroline-3-hydroxy-5-carboxylate. L-1-Pyrroline-3-hydroxy-5-carboxylate + NADP+ + 2 H2O <=> L-erythro-4-Hydroxyglutamate + NADPH + H+ (R04445, EC 1.2.1.88). Catalysed by 1-pyrroline-5-carboxylate dehydrogenase: VN24_20545, VN24_22175, VN24_22430.
- L-erythro-4-Hydroxyglutamate <=> L-4-Hydroxyglutamate semialdehyde. L-erythro-4-Hydroxyglutamate + NADH + H+ <=> L-4-Hydroxyglutamate semialdehyde + NAD+ + H2O (R05051, EC 1.2.1.88). Catalysed by 1-pyrroline-5-carboxylate dehydrogenase: VN24_20545, VN24_22175, VN24_22430.
- (4R)-4-Hydroxy-2-oxoglutarate <=> L-erythro-4-Hydroxyglutamate. D-Aspartate + (4R)-4-Hydroxy-2-oxoglutarate <=> Oxaloacetate + L-erythro-4-Hydroxyglutamate (R05053, EC 2.6.1.21). Catalysed by D-alanine transaminase: VN24_06770, VN24_11575, VN24_23485.
- Hydroxypyruvate <=> 2-Hydroxy-3-oxopropanoate (R01394, EC 5.3.1.22). Catalysed by hydroxypyruvate isomerase: VN24_21470.
- Acetate <=> Acetyl adenylate. ATP + Acetate <=> Diphosphate + Acetyl adenylate (R00316, EC 6.2.1.1). Catalysed by acetyl-CoA synthetase: VN24_19955.
- Acetyl adenylate <=> Acetyl-CoA. Acetyl adenylate + CoA <=> AMP + Acetyl-CoA (R00236, EC 6.2.1.1). Catalysed by acetyl-CoA synthetase: VN24_19955.
- alpha-D-Ribose 1,2-cyclic phosphate 5-phosphate <=> D-Ribose 1,5-bisphosphate. alpha-D-Ribose 1,2-cyclic phosphate 5-phosphate + H2O <=> D-Ribose 1,5-bisphosphate (R10205, EC 3.1.4.55). Catalysed by phosphoribosyl 1,2-cyclic phosphate phosphodiesterase: VN24_04590, VN24_06675, VN24_24040.
- Pyruvate <=> Acetyl-CoA. Pyruvate + CoA + NAD+ <=> Acetyl-CoA + CO2 + NADH + H+ (R00209, EC 1.2.1.104). Catalysed by pyruvate dehydrogenase E1 component subunit alpha: VN24_24005; pyruvate dehydrogenase E1 component subunit beta: VN24_24000; dihydrolipoyl dehydrogenase: VN24_07430, VN24_23990, VN24_25160; pyruvate dehydrogenase E2 component (dihydrolipoyllysine-residue acetyltransferase): VN24_23995.
- Pyruvate <=> Acetyl-CoA. Acetyl-CoA + Formate <=> CoA + Pyruvate (R00212, EC 2.3.1.54). Catalysed by formate C-acetyltransferase: VN24_13495.
- Pyruvate <=> (S)-Lactate. (S)-Lactate + NAD+ <=> Pyruvate + NADH + H+ (R00703, EC 1.1.1.27). Catalysed by L-lactate dehydrogenase: ldh (VN24_08570), VN24_09785.
- Pyruvate <=> L-Cysteine. L-Cysteine + H2O <=> Hydrogen sulfide + Pyruvate + Ammonia (R00782, EC 4.4.1.1, 4.4.1.13). Catalysed by cysteine-S-conjugate beta-lyase: VN24_16250; cysteine-S-conjugate beta-lyase: VN24_11350; cystathionine gamma-lyase / homocysteine desulfhydrase: VN24_22970.
- L-Cystine <=> Thiocysteine. L-Cystine + H2O <=> Pyruvate + Ammonia + Thiocysteine (R02408, EC 4.4.1.1, 4.4.1.13). Catalysed by cysteine-S-conjugate beta-lyase: VN24_16250; cysteine-S-conjugate beta-lyase: VN24_11350; cystathionine gamma-lyase / homocysteine desulfhydrase: VN24_22970.
- L-Cysteate <=> 3-Sulfopyruvate. L-Cysteate + 2-Oxoglutarate <=> 3-Sulfopyruvate + L-Glutamate (R02433, EC 2.6.1.1). Catalysed by aspartate aminotransferase: VN24_20665.
- L-Cysteate <=> Pyruvate. L-Cysteate + H2O <=> Pyruvate + HSO3- + Ammonia (R07634, EC 4.4.1.25). Catalysed by L-cysteate sulfo-lyase: VN24_13960.
- Pyruvate <=> D-Alanine. D-Alanine + 2-Oxoglutarate <=> Pyruvate + D-Glutamate (R01148, EC 2.6.1.21). Catalysed by D-alanine transaminase: VN24_06770, VN24_11575, VN24_23485.
- D-Alanine <=> D-Alanyl-D-alanine. ATP + 2 D-Alanine <=> ADP + Orthophosphate + D-Alanyl-D-alanine (R01150, EC 6.3.2.4). Catalysed by D-alanine-D-alanine ligase: ddl (VN24_07130).
- D-Alanine <=> O-D-Alanyl-poly(ribitol phosphate). ATP + D-Alanine + Poly(ribitol phosphate) <=> AMP + Diphosphate + O-D-Alanyl-poly(ribitol phosphate) (R02718, EC 6.1.1.13). Catalysed by D-alanine--poly(phosphoribitol) ligase subunit 2: VN24_00065, VN24_26040.
- Pyruvate <=> D-Alanine. D-Amino acid + Pyruvate <=> 2-Oxo acid + D-Alanine (R01344, EC 2.6.1.21). Catalysed by D-alanine transaminase: VN24_06770, VN24_11575, VN24_23485.
- Pyruvate <=> Mercaptopyruvate. Mercaptopyruvate + Thioredoxin <=> Hydrogen sulfide + Pyruvate + Thioredoxin disulfide (R03105, EC 2.8.1.2). Catalysed by thiosulfate/3-mercaptopyruvate sulfurtransferase: VN24_10795.
- L-Cysteine <=> D-Cysteine (R00903, EC 5.1.1.10). Catalysed by amino-acid racemase: VN24_08630.
- D-Cysteine <=> Pyruvate. D-Cysteine + H2O <=> Hydrogen sulfide + Ammonia + Pyruvate (R01874, EC 4.4.1.15). Catalysed by D-cysteine desulfhydrase: VN24_14535.
- 3-Sulfinylpyruvate <=> 3-Sulfino-L-alanine. 3-Sulfino-L-alanine + 2-Oxoglutarate <=> 3-Sulfinylpyruvate + L-Glutamate (R02619, EC 2.6.1.1). Catalysed by aspartate aminotransferase: VN24_20665.
- L-Cysteine + [Enzyme]-cysteine <=> [Enzyme]-S-sulfanylcysteine. [Enzyme]-cysteine + L-Cysteine <=> [Enzyme]-S-sulfanylcysteine + L-Alanine (R07460, EC 2.8.1.7). Catalysed by cysteine desulfurase: VN24_18015, VN24_19450.
- Taurine <=> Sulfoacetaldehyde. Taurine + Pyruvate <=> Sulfoacetaldehyde + L-Alanine (R05652, EC 2.6.1.77). Catalysed by taurine-pyruvate aminotransferase: VN24_02850.
- Mercaptopyruvate <=> L-Cysteine. L-Cysteine + 2-Oxoglutarate <=> Mercaptopyruvate + Glutamate (R00896, EC 2.6.1.1). Catalysed by aspartate aminotransferase: VN24_20665.
- Phosphoenolpyruvate <=> Pyruvate. Nucleoside triphosphate + Pyruvate <=> NDP + Phosphoenolpyruvate (R02320, EC 2.7.1.40). Catalysed by pyruvate kinase: VN24_00675, VN24_17320.
- Oxaloacetate <=> L-Aspartate. L-Aspartate + H2O + Oxygen <=> Oxaloacetate + Ammonia + Hydrogen peroxide (R00357, EC 1.4.3.16). Catalysed by L-aspartate oxidase: VN24_10595.
- Glyoxylate <=> Glycolate. Glycolate + NAD+ <=> Glyoxylate + NADH + H+ (R00717, EC 1.1.1.29). Catalysed by glycerate dehydrogenase: VN24_02255.
- 2-Oxoglutarate <=> Succinyl-CoA. 2-Oxoglutarate + CoA + NAD+ <=> Succinyl-CoA + CO2 + NADH + H+ (R08549, EC 1.2.1.105). Catalysed by 2-oxoglutarate dehydrogenase E1 component: VN24_24325; dihydrolipoyl dehydrogenase: VN24_07430, VN24_23990, VN24_25160; 2-oxoglutarate dehydrogenase E2 component (dihydrolipoamide succinyltransferase): VN24_24320.
- D-Glutamate <=> D-Glutamine. D-Glutamine + H2O <=> D-Glutamate + Ammonia (R01579, EC 3.5.1.2). Catalysed by glutaminase: VN24_23815; phosphoribosylformylglycinamidine synthase subunit PurQ / glutaminase: VN24_06855.
- L-Glutamine <=> D-Glutamine (R00579, EC 5.1.1.10). Catalysed by amino-acid racemase: VN24_08630.
- 5'-Methylthioadenosine <=> 5'-S-Methyl-5'-thioinosine. 5'-Methylthioadenosine + H2O <=> 5'-S-Methyl-5'-thioinosine + Ammonia (R09660, EC 3.5.4.31). Catalysed by 5-methylthioadenosine/S-adenosylhomocysteine deaminase: VN24_00575, VN24_05150, VN24_05770, VN24_08375, VN24_11820, VN24_13670, VN24_22810, VN24_24525.
- (S)-Methylmalonate semialdehyde <=> Propanoyl-CoA. (S)-Methylmalonate semialdehyde + CoA + NAD+ <=> Propanoyl-CoA + CO2 + NADH + H+ (R00935, EC 1.2.1.27). Catalysed by malonate-semialdehyde dehydrogenase (acetylating) / methylmalonate-semialdehyde dehydrogenase: VN24_02845.
- (S)-Methylmalonate semialdehyde <=> L-3-Aminoisobutanoate. L-3-Aminoisobutanoate + 2-Oxoglutarate <=> (S)-Methylmalonate semialdehyde + L-Glutamate (R04188, EC 2.6.1.22). Catalysed by 4-aminobutyrate aminotransferase / (S)-3-amino-2-methylpropionate transaminase / 5-aminovalerate transaminase: VN24_09495.
- 2-Methylpropanoyl-CoA <=> [Dihydrolipoyllysine-residue (2-methylpropanoyl)transferase] S-(2-methylpropanoyl)dihydrolipoyllysine. 2-Methylpropanoyl-CoA + Enzyme N6-(dihydrolipoyl)lysine <=> CoA + [Dihydrolipoyllysine-residue (2-methylpropanoyl)transferase] S-(2-methylpropanoyl)dihydrolipoyllysine (R02662, EC 2.3.1.168). Catalysed by 2-oxoisovalerate dehydrogenase E2 component (dihydrolipoyl transacylase): VN24_25145.
- D-Phenylalanine <=> Phenylpyruvate. D-Phenylalanine + 2-Oxoglutarate <=> Phenylpyruvate + D-Glutamate (R01582, EC 2.6.1.21). Catalysed by D-alanine transaminase: VN24_06770, VN24_11575, VN24_23485.
- 2-Phenylacetamide <=> Phenylacetic acid. 2-Phenylacetamide + H2O <=> Phenylacetic acid + Ammonia (R02540, EC 3.5.1.4). Catalysed by amidase: VN24_13420, VN24_14150.
- 4-Hydroxyphenylacetate <=> 3,4-Dihydroxyphenylacetate. 4-Hydroxyphenylacetate + Oxygen + NADH + H+ <=> 3,4-Dihydroxyphenylacetate + NAD+ + H2O (R02698, EC 1.14.14.9). Catalysed by 4-hydroxyphenylacetate 3-monooxygenase: VN24_08080, VN24_09465, VN24_09470, VN24_23030, VN24_23040; FAD reductase [NAD(P)H]: VN24_18680, VN24_25630.
- Mandelonitrile <=> Prunasin. Prunasin + H2O <=> Mandelonitrile + D-Glucose (R02558, EC 3.2.1.21). Catalysed by beta-glucosidase: VN24_18365.
- Prunasin <=> Amygdalin. Prunasin + D-Glucose <=> Amygdalin + H2O (R02985, EC 3.2.1.21). Catalysed by beta-glucosidase: VN24_18365.
- Isoquercitrin <=> Rutin. Rutin + H2O <=> Isoquercitrin + beta-L-Rhamnose (R13063, EC 3.2.1.40). Catalysed by alpha-L-rhamnosidase: VN24_06270.
- Quercetin <=> Isoquercitrin. Isoquercitrin + H2O <=> Quercetin + beta-D-Glucose (R13065, EC 3.2.1.21). Catalysed by beta-glucosidase: VN24_18365.
- Itaconate <=> Itaconyl-CoA. ATP + Itaconate + CoA <=> ADP + Orthophosphate + Itaconyl-CoA (R02404, EC 6.2.1.5). Catalysed by succinyl-CoA synthetase alpha subunit: VN24_20785; succinyl-CoA synthetase beta subunit: sucC.
- Glycerone phosphate <=> Methylglyoxal. Glycerone phosphate <=> Methylglyoxal + Orthophosphate (R01016, EC 4.2.3.3). Catalysed by methylglyoxal synthase: VN24_24580.
- GTP <=> Guanosine 3'-diphosphate 5'-triphosphate. ATP + GTP <=> AMP + Guanosine 3'-diphosphate 5'-triphosphate (R00429, EC 2.7.6.5). Catalysed by GTP diphosphokinase / guanosine-3',5'-bis(diphosphate) 3'-diphosphatase: VN24_17940; GTP pyrophosphokinase: VN24_00360.
- Guanosine 3'-diphosphate 5'-triphosphate <=> Guanosine 3',5'-bis(diphosphate). Guanosine 3'-diphosphate 5'-triphosphate + H2O <=> Guanosine 3',5'-bis(diphosphate) + Orthophosphate (R03409, EC 3.6.1.11, 3.6.1.40). Catalysed by exopolyphosphatase / guanosine-5'-triphosphate,3'-diphosphate pyrophosphatase: VN24_17345.
- Guanosine 3',5'-bis(diphosphate) <=> GDP. Guanosine 3',5'-bis(diphosphate) + H2O <=> GDP + Diphosphate (R00336, EC 3.1.7.2). Catalysed by GTP diphosphokinase / guanosine-3',5'-bis(diphosphate) 3'-diphosphatase: VN24_17940.
- GDP <=> GTP. GTP + Pyruvate <=> GDP + Phosphoenolpyruvate (R00430, EC 2.7.1.40). Catalysed by pyruvate kinase: VN24_00675, VN24_17320.
- Guanine <=> GMP. GMP + Diphosphate <=> Guanine + 5-Phospho-alpha-D-ribose 1-diphosphate (R01229, EC 2.4.2.22, 2.4.2.8). Catalysed by hypoxanthine phosphoribosyltransferase: VN24_10560; xanthine phosphoribosyltransferase: VN24_00190, VN24_17040.
- Xanthine <=> Xanthosine 5'-phosphate. Xanthosine 5'-phosphate + Diphosphate <=> Xanthine + 5-Phospho-alpha-D-ribose 1-diphosphate (R02142, EC 2.4.2.22, 2.4.2.8). Catalysed by hypoxanthine phosphoribosyltransferase: VN24_10560; xanthine phosphoribosyltransferase: VN24_00190, VN24_17040.
- Xanthosine 5'-phosphate <=> Xanthosine. Xanthosine 5'-phosphate + H2O <=> Xanthosine + Orthophosphate (R02719, EC 3.1.3.5). Catalysed by 5'-nucleotidase: VN24_17145; 2',3'-cyclic-nucleotide 2'-phosphodiesterase / 3'-nucleotidase / 5'-nucleotidase: VN24_21580.
- Xanthosine <=> Xanthine. Xanthosine + Orthophosphate <=> Xanthine + alpha-D-Ribose 1-phosphate (R02297, EC 2.4.2.1). Catalysed by purine-nucleoside phosphorylase: VN24_13675, VN24_25095; purine/pyrimidine-nucleoside phosphorylase: VN24_02860.
- dGTP <=> dGMP. dGTP + H2O <=> dGMP + Diphosphate (R01855, EC 3.6.1.-). Catalysed by XTP/dITP diphosphohydrolase: VN24_17420.
- dGTP <=> Deoxyguanosine. dGTP + H2O <=> Deoxyguanosine + Triphosphate (R01856, EC 3.1.5.1). Catalysed by dGTPase: VN24_08575.
- Deoxyguanosine <=> dGMP. dGMP + H2O <=> Deoxyguanosine + Orthophosphate (R01968, EC 3.1.3.5). Catalysed by 5'-nucleotidase: VN24_17145; 2',3'-cyclic-nucleotide 2'-phosphodiesterase / 3'-nucleotidase / 5'-nucleotidase: VN24_21580.
- Deoxyguanosine <=> Guanine. Deoxyguanosine + Orthophosphate <=> Guanine + 2-Deoxy-D-ribose 1-phosphate (R01969, EC 2.4.2.1). Catalysed by purine-nucleoside phosphorylase: VN24_13675, VN24_25095.
- Dihydrofolate <=> Folate. Dihydrofolate + NAD+ <=> Folate + NADH + H+ (R02235, EC 1.5.1.3). Catalysed by dihydrofolate reductase: VN24_23980.
- Folate <=> Tetrahydrofolate. Tetrahydrofolate + 2 NAD+ <=> Folate + 2 NADH + 2 H+ (R00937, EC 1.5.1.3). Catalysed by dihydrofolate reductase: VN24_23980.
- Tetrahydrofolate <=> 10-Formyltetrahydrofolate. 10-Formyltetrahydrofolate + H2O <=> Formate + Tetrahydrofolate (R00944, EC 3.5.1.10). Catalysed by formyltetrahydrofolate deformylase: VN24_02870.
- Folinic acid <=> 5,10-Methenyltetrahydrofolate. ATP + Folinic acid + H+ <=> ADP + Orthophosphate + 5,10-Methenyltetrahydrofolate (R02301, EC 6.3.3.2). Catalysed by 5-formyltetrahydrofolate cyclo-ligase: VN24_03990.
- Tetrahydrofolate <=> 10-Formyltetrahydrofolate. L-Methionyl-tRNA + 10-Formyltetrahydrofolate <=> Tetrahydrofolate + N-Formylmethionyl-tRNA (R03940, EC 2.1.2.9). Catalysed by methionyl-tRNA formyltransferase: VN24_20135.
- Tetrahydrofolate <=> 5,10-Methenyltetrahydrofolate. 5'-Phosphoribosylglycinamide + 5,10-Methenyltetrahydrofolate + H2O <=> 5'-Phosphoribosyl-N-formylglycinamide + Tetrahydrofolate (R04326, EC 2.1.2.2). Catalysed by phosphoribosylglycinamide formyltransferase 1: VN24_06835.
- Folate <=> Tetrahydrofolate. Tetrahydrofolate + 2 NADP+ <=> Folate + 2 NADPH + 2 H+ (R00940, EC 1.5.1.3). Catalysed by dihydrofolate reductase: VN24_23980.
- Dihydrofolate <=> Folate. Dihydrofolate + NADP+ <=> Folate + NADPH + H+ (R02236, EC 1.5.1.3). Catalysed by dihydrofolate reductase: VN24_23980.
- L-Methionine <=> Methanethiol. O-Acetyl-L-homoserine + Methanethiol <=> L-Methionine + Acetate (R00651, EC 2.5.1.49). Catalysed by O-acetylhomoserine (thiol)-lyase: VN24_16930, VN24_18955.
- Thiosulfate <=> Sulfite. Thiosulfate + Cyanide ion <=> Sulfite + Thiocyanate (R01931, EC 2.8.1.1). Catalysed by thiosulfate/3-mercaptopyruvate sulfurtransferase: VN24_10795.
- P1,P4-Bis(5'-adenosyl)tetraphosphate <=> ADP. P1,P4-Bis(5'-adenosyl)tetraphosphate + H2O <=> 2 ADP (R00125, EC 3.6.1.41). Catalysed by bis(5'-nucleosyl)-tetraphosphatase (symmetrical): VN24_18910.
- Adenosine <=> Adenine. Adenosine + Orthophosphate <=> Adenine + alpha-D-Ribose 1-phosphate (R01561, EC 2.4.2.1). Catalysed by purine-nucleoside phosphorylase: VN24_13675, VN24_25095; purine-nucleoside/S-methyl-5'-thioadenosine phosphorylase / adenosine deaminase: VN24_19645; purine/pyrimidine-nucleoside phosphorylase: VN24_02860.
- AMP <=> Adenine. AMP + Diphosphate <=> Adenine + 5-Phospho-alpha-D-ribose 1-diphosphate (R00190, EC 2.4.2.7). Catalysed by adenine phosphoribosyltransferase: VN24_00760, VN24_17935.
- 3',5'-Cyclic AMP <=> AMP. 3',5'-Cyclic AMP + H2O <=> AMP (R00191, EC 3.1.4.53). Catalysed by 3',5'-cyclic-AMP phosphodiesterase: VN24_11970.
- dATP <=> dADP. dATP + Pyruvate <=> dADP + Phosphoenolpyruvate (R01138, EC 2.7.1.40). Catalysed by pyruvate kinase: VN24_00675, VN24_17320.
- dADP <=> dAMP. ATP + dAMP <=> ADP + dADP (R01547, EC 2.7.4.3). Catalysed by adenylate kinase: VN24_12745.
- dAMP <=> Deoxyadenosine. dAMP + H2O <=> Deoxyadenosine + Orthophosphate (R02088, EC 3.1.3.5). Catalysed by 5'-nucleotidase: VN24_17145; 2',3'-cyclic-nucleotide 2'-phosphodiesterase / 3'-nucleotidase / 5'-nucleotidase: VN24_21580.
- Deoxyadenosine <=> Deoxyinosine. Deoxyadenosine + H2O <=> Deoxyinosine + Ammonia (R02556, EC 3.5.4.4). Catalysed by adenosine deaminase: VN24_04140, VN24_17975.
- Deoxyadenosine <=> Adenine. Deoxyadenosine + Orthophosphate <=> Adenine + 2-Deoxy-D-ribose 1-phosphate (R02557, EC 2.4.2.1). Catalysed by purine-nucleoside phosphorylase: VN24_13675, VN24_25095.
- Dimethyl sulfone <=> Methanesulfonic acid. Dimethyl sulfone + 2 Reduced FMN + 2 Oxygen <=> Methanesulfonic acid + Formaldehyde + 2 FMN + 2 H2O (R10203, EC 1.14.14.35). Catalysed by dimethylsulfone monooxygenase: VN24_09475.
- Methanesulfonic acid <=> Sulfite. Methanesulfonic acid + Reduced FMN + Oxygen <=> FMN + Sulfite + H2O + Formaldehyde (R10206, EC 1.14.14.34, 1.14.14.5). Catalysed by alkanesulfonate monooxygenase: VN24_09460, VN24_11785, VN24_22990.
- L-Methionine <=> Methanethiol. L-Methionine + H2O <=> Methanethiol + Ammonia + 2-Oxobutanoate (R00654, EC 4.4.1.11). Catalysed by methionine-gamma-lyase: VN24_18660.
- Cob(I)yrinate a,c diamide <=> Adenosyl cobyrinate a,c diamide. Cob(I)yrinate a,c diamide + ATP <=> Adenosyl cobyrinate a,c diamide + Triphosphate (R05220, EC 2.5.1.17). Catalysed by cob(I)alamin adenosyltransferase: VN24_02080.
- 1-(5'-Phosphoribosyl)-5-amino-4-imidazolecarboxamide <=> 5-Amino-4-imidazolecarboxyamide. 1-(5'-Phosphoribosyl)-5-amino-4-imidazolecarboxamide + Diphosphate <=> 5-Amino-4-imidazolecarboxyamide + 5-Phospho-alpha-D-ribose 1-diphosphate (R04378, EC 2.4.2.7). Catalysed by adenine phosphoribosyltransferase: VN24_00760, VN24_17935.
- Hypoxanthine <=> Deoxyinosine. Deoxyinosine + Orthophosphate <=> Hypoxanthine + 2-Deoxy-D-ribose 1-phosphate (R02748, EC 2.4.2.1). Catalysed by purine-nucleoside phosphorylase: VN24_13675, VN24_25095.
- IMP <=> Hypoxanthine. IMP + Diphosphate <=> Hypoxanthine + 5-Phospho-alpha-D-ribose 1-diphosphate (R01132, EC 2.4.2.8). Catalysed by hypoxanthine phosphoribosyltransferase: VN24_10560.
- Dimethylallyl diphosphate <=> tRNA containing 6-isopentenyladenosine. Dimethylallyl diphosphate + tRNA adenine <=> Diphosphate + tRNA containing 6-isopentenyladenosine (R01122, EC 2.5.1.75). Catalysed by tRNA dimethylallyltransferase: VN24_24240.
- 3-Methyl-2-oxobutanoic acid <=> L-Valine. L-Valine + H2O + NAD+ <=> 3-Methyl-2-oxobutanoic acid + Ammonia + NADH + H+ (R01434, EC 1.4.1.9). Catalysed by leucine dehydrogenase: VN24_08750, VN24_17500.
- 3-Methyl-2-oxobutanoic acid <=> [Dihydrolipoyllysine-residue (2-methylpropanoyl)transferase] S-(2-methylpropanoyl)dihydrolipoyllysine. 3-Methyl-2-oxobutanoic acid + Enzyme N6-(lipoyl)lysine <=> [Dihydrolipoyllysine-residue (2-methylpropanoyl)transferase] S-(2-methylpropanoyl)dihydrolipoyllysine + CO2 (R01701, EC 1.2.4.4). Catalysed by 2-oxoisovalerate dehydrogenase E1 component subunit alpha: VN24_25155; 2-oxoisovalerate dehydrogenase E1 component subunit beta: VN24_25150.
- 2-Oxobutanoate <=> Propanoyl-CoA. 2-Oxobutanoate + CoA <=> Propanoyl-CoA + Formate (R06987, EC 2.3.1.54). Catalysed by formate C-acetyltransferase: VN24_13495.
- 2-Oxobutanoate <=> 2-(alpha-Hydroxypropyl)thiamine diphosphate. 2-Oxobutanoate + Thiamin diphosphate <=> 2-(alpha-Hydroxypropyl)thiamine diphosphate + CO2 (R10996, EC 1.2.4.4). Catalysed by 2-oxoisovalerate dehydrogenase E1 component subunit alpha: VN24_25155; 2-oxoisovalerate dehydrogenase E1 component subunit beta: VN24_25150.
- 2-(alpha-Hydroxypropyl)thiamine diphosphate <=> Enzyme N6-(S-propyldihydrolipoyl)lysine. 2-(alpha-Hydroxypropyl)thiamine diphosphate + Enzyme N6-(lipoyl)lysine <=> Enzyme N6-(S-propyldihydrolipoyl)lysine + Thiamin diphosphate (R10997, EC 1.2.4.4). Catalysed by 2-oxoisovalerate dehydrogenase E1 component subunit alpha: VN24_25155; 2-oxoisovalerate dehydrogenase E1 component subunit beta: VN24_25150.
- (S)-3-Methyl-2-oxopentanoic acid <=> L-Isoleucine. L-Isoleucine + NAD+ + H2O <=> (S)-3-Methyl-2-oxopentanoic acid + Ammonia + NADH + H+ (R02196, EC 1.4.1.9). Catalysed by leucine dehydrogenase: VN24_08750, VN24_17500.
- (S)-3-Methyl-2-oxopentanoic acid <=> [Dihydrolipoyllysine-residue (2-methylpropanoyl)transferase] S-(2-methylbutanoyl)dihydrolipoyllysine. (S)-3-Methyl-2-oxopentanoic acid + Enzyme N6-(lipoyl)lysine <=> [Dihydrolipoyllysine-residue (2-methylpropanoyl)transferase] S-(2-methylbutanoyl)dihydrolipoyllysine + CO2 (R04225, EC 1.2.4.4). Catalysed by 2-oxoisovalerate dehydrogenase E1 component subunit alpha: VN24_25155; 2-oxoisovalerate dehydrogenase E1 component subunit beta: VN24_25150.
- (S)-2-Methylbutanoyl-CoA <=> [Dihydrolipoyllysine-residue (2-methylpropanoyl)transferase] S-(2-methylbutanoyl)dihydrolipoyllysine. (S)-2-Methylbutanoyl-CoA + Enzyme N6-(dihydrolipoyl)lysine <=> CoA + [Dihydrolipoyllysine-residue (2-methylpropanoyl)transferase] S-(2-methylbutanoyl)dihydrolipoyllysine (R03174, EC 2.3.1.168). Catalysed by 2-oxoisovalerate dehydrogenase E2 component (dihydrolipoyl transacylase): VN24_25145.
- D-Fructose <=> D-Fructose 6-phosphate. ATP + D-Fructose <=> ADP + D-Fructose 6-phosphate (R00760, EC 2.7.1.4). Catalysed by fructokinase: VN24_04725, VN24_14710.
- D-Fructose 1-phosphate <=> Glycerone phosphate. D-Fructose 1-phosphate <=> Glycerone phosphate + D-Glyceraldehyde (R02568, EC 4.1.2.13). Catalysed by fructose-bisphosphate aldolase, class II: kbaY.
- D-Fructose 1-phosphate <=> D-Fructose 1,6-bisphosphate. ATP + D-Fructose 1-phosphate <=> ADP + D-Fructose 1,6-bisphosphate (R13203, EC 2.7.1.56). Catalysed by 1-phosphofructokinase: VN24_05225.
- D-Fructose <=> D-Fructose 1-phosphate. Protein N(pi)-phospho-L-histidine + D-Fructose <=> Protein histidine + D-Fructose 1-phosphate (R03232, EC 2.7.1.202). Catalysed by fructose PTS system EIIBC or EIIC component: VN24_05220.
- alpha-D-Glucose <=> beta-D-Glucose (R01602, EC 5.1.3.3). Catalysed by aldose 1-epimerase: VN24_05005, VN24_16840.
- beta-D-Glucose <=> beta-D-Glucose 6-phosphate. ATP + beta-D-Glucose <=> ADP + beta-D-Glucose 6-phosphate (R01600, EC 2.7.1.2). Catalysed by glucokinase: VN24_01010, VN24_04370, VN24_06690, VN24_09220, VN24_11145, VN24_15060.
- alpha-D-Glucose <=> Dextrin. Dextrin + H2O <=> D-Glucose + Dextrin (R01791, EC 3.2.1.10). Catalysed by oligo-1,6-glucosidase: VN24_00850, VN24_04875, VN24_13070, VN24_17015.
- alpha-D-Glucose 6-phosphate <=> alpha-D-Glucose. Protein N(pi)-phospho-L-histidine + D-Glucose <=> Protein histidine + alpha-D-Glucose 6-phosphate (R02738, EC 2.7.1.199). Catalysed by glucose PTS system EIICBA or EIICB component: VN24_19915.
- CTP <=> CMP. CTP + H2O <=> CMP + Diphosphate (R00515, EC 3.6.1.-). Catalysed by nucleoside triphosphate pyrophosphatase: VN24_17715.
- CMP <=> Cytidine. CMP + H2O <=> Cytidine + Orthophosphate (R00511, EC 3.1.3.5, 3.1.3.-). Catalysed by 5'-nucleotidase: VN24_17145; 2',3'-cyclic-nucleotide 2'-phosphodiesterase / 3'-nucleotidase / 5'-nucleotidase: VN24_21580; pyrimidine 5'-nucleotidase: VN24_03880.
- Cytidine <=> Uridine. Cytidine + H2O <=> Uridine + Ammonia (R01878, EC 3.5.4.5). Catalysed by cytidine deaminase: VN24_19365.
- Uracil <=> Cytosine. Cytosine + H2O <=> Uracil + Ammonia (R00974, EC 3.5.4.1). Catalysed by cytosine/creatinine deaminase: VN24_07690, VN24_07705, VN24_09845, VN24_15110.
- Cytidine <=> Cytosine. Cytidine + Orthophosphate <=> Cytosine + alpha-D-Ribose 1-phosphate (R02296, EC 2.4.2.2). Catalysed by pyrimidine-nucleoside phosphorylase: deoA; purine/pyrimidine-nucleoside phosphorylase: VN24_02860.
- CMP <=> Cytidine. ATP + Cytidine <=> ADP + CMP (R00513, EC 2.7.1.48). Catalysed by uridine kinase: VN24_11635.
- CMP <=> Cytidine. UTP + Cytidine <=> UDP + CMP (R00516). Catalysed by uridine kinase: VN24_11635.
- CMP <=> Cytidine. GTP + Cytidine <=> GDP + CMP (R00517, EC 2.7.1.48). Catalysed by uridine kinase: VN24_11635.
- CMP <=> Cytidine. dATP + Cytidine <=> dADP + CMP (R01548). Catalysed by uridine kinase: VN24_11635.
- CMP <=> Cytidine. dGTP + Cytidine <=> dGDP + CMP (R02091). Catalysed by uridine kinase: VN24_11635.
- CMP <=> Cytidine. dCTP + Cytidine <=> dCDP + CMP (R02371). Catalysed by uridine kinase: VN24_11635.
- CMP <=> Cytidine. dUTP + Cytidine <=> dUDP + CMP (R02372). Catalysed by uridine kinase: VN24_11635.
- CDP <=> CMP. ATP + CMP <=> ADP + CDP (R00512, EC 2.7.4.25). Catalysed by CMP/dCMP kinase: VN24_24860.
- dUDP <=> dUMP. ATP + dUMP <=> ADP + dUDP (R02098, EC 2.7.4.9). Catalysed by dTMP kinase: VN24_00105, VN24_10275.
- dUMP <=> dCMP. dCMP + H2O <=> dUMP + Ammonia (R01663, EC 3.5.4.12). Catalysed by dCMP deaminase: VN24_18960.
- (S)-5-Amino-3-oxohexanoic acid <=> L-3-Aminobutyryl-CoA. (S)-5-Amino-3-oxohexanoic acid + Acetyl-CoA <=> L-3-Aminobutyryl-CoA + Acetoacetate (R10564, EC 2.3.1.247). Catalysed by 3-keto-5-aminohexanoate cleavage enzyme: VN24_22335.
- D-Lysine <=> 6-Amino-2-oxohexanoate. D-Lysine + 2-Oxo acid <=> 6-Amino-2-oxohexanoate + D-Amino acid (R02851, EC 2.6.1.21). Catalysed by D-alanine transaminase: VN24_06770, VN24_11575, VN24_23485.
- Cadaverine <=> 5-Aminopentanal. Cadaverine + H2O + Oxygen <=> 5-Aminopentanal + Ammonia + Hydrogen peroxide (R06740, EC 1.4.3.21). Catalysed by primary-amine oxidase: tynA (VN24_01135).
- L-Serine <=> D-Serine (R00589, EC 5.1.1.10). Catalysed by amino-acid racemase: VN24_08630.
- D-Serine <=> Pyruvate. D-Serine <=> Pyruvate + Ammonia (R00221, EC 4.3.1.18). Catalysed by D-serine dehydratase: VN24_07190, VN24_22460.
- L-Serine <=> Dehydroalanine. L-Serine <=> Dehydroalanine + H2O (R00590, EC 4.3.1.17). Catalysed by L-serine dehydratase: VN24_07435, VN24_07440, VN24_22480.
- L-Serine <=> 5,10-Methylenetetrahydromethanopterin. L-Serine + 5,6,7,8-Tetrahydromethanopterin <=> 5,10-Methylenetetrahydromethanopterin + Glycine + H2O (R09099, EC 2.1.2.1). Catalysed by glycine hydroxymethyltransferase: glyA, VN24_08310.
- Chitobiose <=> N-Acetyl-D-glucosamine. Chitobiose + H2O <=> 2 N-Acetyl-D-glucosamine (R00022, EC 3.2.1.52). Catalysed by beta-N-acetylhexosaminidase: VN24_14675.
- Uroporphyrinogen I <=> Coproporphyrinogen I. Uroporphyrinogen I <=> Coproporphyrinogen I + 4 CO2 (R04972, EC 4.1.1.37). Catalysed by uroporphyrinogen decarboxylase: VN24_00565.
- Heme <=> Heme O. Heme + H2O + trans,trans-Farnesyl diphosphate <=> Heme O + Diphosphate (R07411, EC 2.5.1.141). Catalysed by heme o synthase: VN24_15745.
- Heme O <=> Heme A. Heme O + H2O + 2 Acceptor <=> Heme A + 2 Reduced acceptor (R07412, EC 1.17.99.9). Catalysed by heme a synthase: VN24_15815.
- Hydroxyproline <=> L-1-Pyrroline-3-hydroxy-5-carboxylate. Hydroxyproline + NAD+ <=> L-1-Pyrroline-3-hydroxy-5-carboxylate + NADH + H+ (R03291, EC 1.5.1.2). Catalysed by pyrroline-5-carboxylate reductase: VN24_24475.
- Hydroxyproline <=> L-1-Pyrroline-3-hydroxy-5-carboxylate. Hydroxyproline + NADP+ <=> L-1-Pyrroline-3-hydroxy-5-carboxylate + NADPH + H+ (R03293, EC 1.5.1.2). Catalysed by pyrroline-5-carboxylate reductase: VN24_24475.
- alpha-D-Ribose 1-phosphate <=> D-Ribose 5-phosphate (R01057, EC 5.4.2.2, 5.4.2.7). Catalysed by phosphoglucomutase: VN24_08110; phosphopentomutase: VN24_25100.
- UMP <=> UTP. UTP + H2O <=> UMP + Diphosphate (R00662, EC 3.6.1.-). Catalysed by nucleoside triphosphate pyrophosphatase: VN24_17715.
- UMP <=> Uridine. UMP + H2O <=> Uridine + Orthophosphate (R00963, EC 3.1.3.5, 3.1.3.-). Catalysed by 5'-nucleotidase: VN24_17145; 2',3'-cyclic-nucleotide 2'-phosphodiesterase / 3'-nucleotidase / 5'-nucleotidase: VN24_21580; pyrimidine 5'-nucleotidase: VN24_03880.
- UMP <=> Uracil. UMP + Diphosphate <=> Uracil + 5-Phospho-alpha-D-ribose 1-diphosphate (R00966, EC 2.4.2.9). Catalysed by uracil phosphoribosyltransferase: VN24_08285; pyrimidine operon attenuation protein / uracil phosphoribosyltransferase: VN24_19705.
- UMP <=> Uridine. UTP + Uridine <=> UDP + UMP (R00967). Catalysed by uridine kinase: VN24_11635.
- UMP <=> Uridine. GTP + Uridine <=> GDP + UMP (R00968, EC 2.7.1.48). Catalysed by uridine kinase: VN24_11635.
- UMP <=> Uridine. ITP + Uridine <=> IDP + UMP (R00970). Catalysed by uridine kinase: VN24_11635.
- UMP <=> Uridine. dGTP + Uridine <=> dGDP + UMP (R01880). Catalysed by uridine kinase: VN24_11635.
- UMP <=> Uridine. dTTP + Uridine <=> dTDP + UMP (R02097). Catalysed by uridine kinase: VN24_11635.
- UMP <=> Uridine. dCTP + Uridine <=> dCDP + UMP (R02327). Catalysed by uridine kinase: VN24_11635.
- UMP <=> Uridine. dUTP + Uridine <=> dUDP + UMP (R02332). Catalysed by uridine kinase: VN24_11635.
- Thiamin diphosphate <=> Thiamin monophosphate. Thiamin diphosphate + H2O <=> Thiamin monophosphate + Orthophosphate (R00615, EC 3.6.1.-). Catalysed by ribosome biogenesis GTPase / thiamine phosphate phosphatase: VN24_09820, VN24_20160.
- Thiamin diphosphate <=> Thiamin triphosphate. Thiamin diphosphate + ADP <=> Thiamin triphosphate + AMP (R11319, EC 2.7.4.3). Catalysed by adenylate kinase: VN24_12745.
